Fatty acid metabolism - Brachybacterium sp. SGAir0954
KEGG pathway brr01212
Organism: Brachybacterium sp. SGAir0954 (Prokaryotes > Bacteria > Actinomycetota > Brachybacterium)
Derived from the reference map by orthology, which does not show that the pathway is active here.
Class: Pathway map

Fatty acid biosynthesis, initiation (module M00082, partly present):
1) Acetyl-CoA => Malonyl-CoA. ATP + Acetyl-CoA + HCO3- <=> ADP + Orthophosphate + Malonyl-CoA (R00742, EC 6.4.1.2). Catalysed by acetyl-CoA/propionyl-CoA/long-chain acyl-CoA carboxylase, biotin carboxylase, biotin carboxyl carrier protein: C1N80_08340.
2) Malonyl-CoA => Malonyl-[acyl-carrier protein]. Malonyl-CoA + Acyl-carrier protein <=> CoA + Malonyl-[acyl-carrier protein] (R01626, EC 2.3.1.39). Catalysed by [acyl-carrier-protein] S-malonyltransferase: C1N80_10595.
3) From the substrate of step 1: Acetyl-CoA => Acetyl-[acyl-carrier protein]. Reaction R01624. No gene is listed for this step.
4) Acetyl-[acyl-carrier protein] + Malonyl-[acyl-carrier protein] => Acetoacetyl-[acp]. Acetyl-[acyl-carrier protein] + Malonyl-[acyl-carrier protein] <=> Acetoacetyl-[acp] + CO2 + Acyl-carrier protein (R04355, EC 2.3.1.179). Catalysed by 3-oxoacyl-[acyl-carrier-protein] synthase II: C1N80_10580.
  Alternative to steps 3-4: Acetyl-CoA + Malonyl-[acyl-carrier protein] => Acetoacetyl-[acp]. Acetyl-CoA + Malonyl-[acyl-carrier protein] <=> Acetoacetyl-[acp] + CoA + CO2 (R10707, EC 2.3.1.180). Catalysed by 3-oxoacyl-[acyl-carrier-protein] synthase III: C1N80_05100, C1N80_10590.

Further reactions:
  Acetoacetyl-[acp] => (3R)-3-Hydroxybutanoyl-[acyl-carrier protein]. (3R)-3-Hydroxybutanoyl-[acyl-carrier protein] + NADP+ <=> Acetoacetyl-[acp] + NADPH + H+ (R04533, EC 1.1.1.100). Catalysed by 3-oxoacyl-[acyl-carrier protein] reductase: C1N80_03480, C1N80_07255, C1N80_08905, C1N80_11000.
  Butyryl-[acp] + Malonyl-[acyl-carrier protein] => 3-Oxohexanoyl-[acp]. Butyryl-[acp] + Malonyl-[acyl-carrier protein] <=> 3-Oxohexanoyl-[acp] + CO2 + Acyl-carrier protein (R04952, EC 2.3.1.179). Catalysed by 3-oxoacyl-[acyl-carrier-protein] synthase II: C1N80_10580.
  3-Oxohexanoyl-[acp] => (3R)-3-Hydroxyhexanoyl-[acyl-carrier protein]. (3R)-3-Hydroxyhexanoyl-[acyl-carrier protein] + NADP+ <=> 3-Oxohexanoyl-[acp] + NADPH + H+ (R04953, EC 1.1.1.100). Catalysed by 3-oxoacyl-[acyl-carrier protein] reductase: C1N80_03480, C1N80_07255, C1N80_08905, C1N80_11000.
  Hexanoyl-[acp] + Malonyl-[acyl-carrier protein] => 3-Oxooctanoyl-[acp]. Hexanoyl-[acp] + Malonyl-[acyl-carrier protein] <=> 3-Oxooctanoyl-[acp] + CO2 + Acyl-carrier protein (R04957, EC 2.3.1.179). Catalysed by 3-oxoacyl-[acyl-carrier-protein] synthase II: C1N80_10580.
  3-Oxooctanoyl-[acp] => (3R)-3-Hydroxyoctanoyl-[acyl-carrier protein]. (3R)-3-Hydroxyoctanoyl-[acyl-carrier protein] + NADP+ <=> 3-Oxooctanoyl-[acp] + NADPH + H+ (R04536, EC 1.1.1.100). Catalysed by 3-oxoacyl-[acyl-carrier protein] reductase: C1N80_03480, C1N80_07255, C1N80_08905, C1N80_11000.
  Octanoyl-[acp] + Malonyl-[acyl-carrier protein] => 3-Oxodecanoyl-[acp]. Octanoyl-[acp] + Malonyl-[acyl-carrier protein] <=> 3-Oxodecanoyl-[acp] + CO2 + Acyl-carrier protein (R04960, EC 2.3.1.179). Catalysed by 3-oxoacyl-[acyl-carrier-protein] synthase II: C1N80_10580.
  3-Oxodecanoyl-[acp] => (3R)-3-Hydroxydecanoyl-[acyl-carrier protein]. (3R)-3-Hydroxydecanoyl-[acyl-carrier protein] + NADP+ <=> 3-Oxodecanoyl-[acp] + NADPH (R04534, EC 1.1.1.100). Catalysed by 3-oxoacyl-[acyl-carrier protein] reductase: C1N80_03480, C1N80_07255, C1N80_08905, C1N80_11000.
  Decanoyl-[acp] + Malonyl-[acyl-carrier protein] => 3-Oxododecanoyl-[acp]. Decanoyl-[acp] + Malonyl-[acyl-carrier protein] <=> 3-Oxododecanoyl-[acp] + CO2 + Acyl-carrier protein (R04963, EC 2.3.1.179). Catalysed by 3-oxoacyl-[acyl-carrier-protein] synthase II: C1N80_10580.
  3-Oxododecanoyl-[acp] => (3R)-3-Hydroxydodecanoyl-[acyl-carrier protein]. (3R)-3-Hydroxydodecanoyl-[acyl-carrier protein] + NADP+ <=> 3-Oxododecanoyl-[acp] + NADPH + H+ (R04964, EC 1.1.1.100). Catalysed by 3-oxoacyl-[acyl-carrier protein] reductase: C1N80_03480, C1N80_07255, C1N80_08905, C1N80_11000.
  Dodecanoyl-[acyl-carrier protein] + Malonyl-[acyl-carrier protein] => 3-Oxotetradecanoyl-[acp]. Dodecanoyl-[acyl-carrier protein] + Malonyl-[acyl-carrier protein] <=> 3-Oxotetradecanoyl-[acp] + CO2 + Acyl-carrier protein (R04726, EC 2.3.1.179). Catalysed by 3-oxoacyl-[acyl-carrier-protein] synthase II: C1N80_10580.
  3-Oxotetradecanoyl-[acp] => (3R)-3-Hydroxytetradecanoyl-[acyl-carrier protein]. (3R)-3-Hydroxytetradecanoyl-[acyl-carrier protein] + NADP+ <=> 3-Oxotetradecanoyl-[acp] + NADPH + H+ (R04566, EC 1.1.1.100). Catalysed by 3-oxoacyl-[acyl-carrier protein] reductase: C1N80_03480, C1N80_07255, C1N80_08905, C1N80_11000.
  Tetradecanoyl-[acp] + Malonyl-[acyl-carrier protein] => 3-Oxohexadecanoyl-[acp]. Tetradecanoyl-[acp] + Malonyl-[acyl-carrier protein] <=> 3-Oxohexadecanoyl-[acp] + CO2 + Acyl-carrier protein (R04968, EC 2.3.1.179). Catalysed by 3-oxoacyl-[acyl-carrier-protein] synthase II: C1N80_10580.
  3-Oxohexadecanoyl-[acp] => (3R)-3-Hydroxypalmitoyl-[acyl-carrier protein]. (3R)-3-Hydroxypalmitoyl-[acyl-carrier protein] + NADP+ <=> 3-Oxohexadecanoyl-[acp] + NADPH + H+ (R04543, EC 1.1.1.100). Catalysed by 3-oxoacyl-[acyl-carrier protein] reductase: C1N80_03480, C1N80_07255, C1N80_08905, C1N80_11000.
  Palmitoyl-CoA => trans-Hexadec-2-enoyl-CoA. Palmitoyl-CoA + FAD <=> trans-Hexadec-2-enoyl-CoA + FADH2 (R01279, EC 1.3.3.6). Catalysed by acyl-CoA oxidase: C1N80_07240.
  Tetradecanoyl-CoA => trans-Tetradec-2-enoyl-CoA. Tetradecanoyl-CoA + FAD <=> trans-Tetradec-2-enoyl-CoA + FADH2 (R03990, EC 1.3.3.6). Catalysed by acyl-CoA oxidase: C1N80_07240.
  Lauroyl-CoA => 2-trans-Dodecenoyl-CoA. Lauroyl-CoA + FAD <=> 2-trans-Dodecenoyl-CoA + FADH2 (R03857, EC 1.3.3.6). Catalysed by acyl-CoA oxidase: C1N80_07240.
  Decanoyl-CoA => trans-Dec-2-enoyl-CoA. Decanoyl-CoA + FAD <=> trans-Dec-2-enoyl-CoA + FADH2 (R04754, EC 1.3.3.6). Catalysed by acyl-CoA oxidase: C1N80_07240.
  Octanoyl-CoA => trans-Oct-2-enoyl-CoA. Octanoyl-CoA + FAD <=> trans-Oct-2-enoyl-CoA + FADH2 (R03777, EC 1.3.3.6). Catalysed by acyl-CoA oxidase: C1N80_07240.
  Hexanoyl-CoA => trans-Hex-2-enoyl-CoA. Hexanoyl-CoA + FAD <=> trans-Hex-2-enoyl-CoA + FADH2 (R04751, EC 1.3.3.6). Catalysed by acyl-CoA oxidase: C1N80_07240.
  3-Oxohexanoyl-CoA <=> Butanoyl-CoA + Acetyl-CoA. Acetyl-CoA + Butanoyl-CoA <=> CoA + 3-Oxohexanoyl-CoA (R01177, EC 2.3.1.9). Catalysed by acetyl-CoA C-acetyltransferase: C1N80_01940, C1N80_07250.
  Butanoyl-CoA <=> Crotonoyl-CoA. Butanoyl-CoA + FAD <=> FADH2 + Crotonoyl-CoA (R01175, EC 1.3.3.6). Catalysed by acyl-CoA oxidase: C1N80_07240.
  Acetoacetyl-CoA <=> Acetyl-CoA. 2 Acetyl-CoA <=> CoA + Acetoacetyl-CoA (R00238, EC 2.3.1.9). Catalysed by acetyl-CoA C-acetyltransferase: C1N80_01940, C1N80_07250.
  (6Z,9Z,12Z,15Z,18Z,21Z)-Tetracosahexaenoyl-CoA => (2E,6Z,9Z,12Z,15Z,18Z,21Z)-Tetracosaheptaenoyl-CoA. (6Z,9Z,12Z,15Z,18Z,21Z)-Tetracosahexaenoyl-CoA + Oxygen <=> (2E,6Z,9Z,12Z,15Z,18Z,21Z)-Tetracosaheptaenoyl-CoA + Hydrogen peroxide (R07934, EC 1.3.3.6). Catalysed by acyl-CoA oxidase: C1N80_07240.
  (6Z,9Z,12Z,15Z,18Z)-Tetracosapentaenoyl-CoA => (2E,6Z,9Z,12Z,15Z,18Z)-Tetracosahexaenoyl-CoA. (6Z,9Z,12Z,15Z,18Z)-Tetracosapentaenoyl-CoA + Oxygen <=> (2E,6Z,9Z,12Z,15Z,18Z)-Tetracosahexaenoyl-CoA + Hydrogen peroxide (R07950, EC 1.3.3.6). Catalysed by acyl-CoA oxidase: C1N80_07240.
  Hexadecanoic acid => Palmitoyl-CoA. ATP + Hexadecanoic acid + CoA <=> AMP + Palmitoyl-CoA + Diphosphate (R01280, EC 6.2.1.3). Catalysed by long-chain-fatty-acid---CoA ligase: C1N80_11815, C1N80_14900.
  Hexadecanoyl-[acp] => 3-Oxostearoyl-[acp]. Hexadecanoyl-[acp] + Malonyl-[acyl-carrier protein] <=> 3-Oxostearoyl-[acp] + Acyl-carrier protein + CO2 (R07762, EC 2.3.1.179). Catalysed by 3-oxoacyl-[acyl-carrier-protein] synthase II: C1N80_10580.
  3-Oxostearoyl-[acp] => (3R)-3-Hydroxyoctadecanoyl-[acyl-carrier protein]. 3-Oxostearoyl-[acp] + NADPH + H+ <=> (3R)-3-Hydroxyoctadecanoyl-[acyl-carrier protein] + NADP+ (R07763, EC 1.1.1.100). Catalysed by 3-oxoacyl-[acyl-carrier protein] reductase: C1N80_03480, C1N80_07255, C1N80_08905, C1N80_11000.

Modules complete in this genome:
  beta-Oxidation, acyl-CoA synthesis (M00086)
